Cardiolipin Biosynthesis CL(a-13:0/i-18:0/i-21:0/i-16:0)[rac] (SMP0460829)

Organism: Homo sapiens
Category: Metabolite Pathway / Metabolic

Summary:
Cardiolipin (CL) is an important component of the inner mitochondrial membrane where it constitutes about 20% of the total lipid composition. It is essential for the optimal function of numerous enzymes that are involved in mitochondrial energy metabolism (Wikipedia). Cardiolipin biosynthesis occurs mainly in the mitochondria, but there also exists an alternative synthesis route for CDP-diacylglycerol that takes place in the endoplasmic reticulum. This second route may supplement this pathway. All membrane-localized enzymes are coloured dark green in the image. First, dihydroxyacetone phosphate (or glycerone phosphate) from glycolysis is used by the cytosolic enzyme glycerol-3-phosphate dehydrogenase [NAD(+)] to synthesize sn-glycerol 3-phosphate. Second, the mitochondrial outer membrane enzyme glycerol-3-phosphate acyltransferase esterifies an acyl-group to the sn-1 position of sn-glycerol 3-phosphate to form 1-acyl-sn-glycerol 3-phosphate (lysophosphatidic acid or LPA). Third, the enzyme 1-acyl-sn-glycerol-3-phosphate acyltransferase converts LPA into phosphatidic acid (PA or 1,2-diacyl-sn-glycerol 3-phosphate) by esterifying an acyl-group to the sn-2 position of the glycerol backbone. PA is then transferred to the inner mitochondrial membrane to continue cardiolipin synthesis. Fourth, magnesium-dependent phosphatidate cytidylyltransferase catalyzes the conversion of PA into CDP-diacylglycerol. Fifth, CDP-diacylglycerol--glycerol-3-phosphate 3-phosphatidyltransferase synthesizes phosphatidylglycerophosphate (PGP). Sixth, phosphatidylglycerophosphatase and protein-tyrosine phosphatase dephosphorylates PGP to form phosphatidylglycerol (PG). Last, cardiolipin synthase catalyzes the synthesis of cardiolipin by transferring a phosphatidyl group from a second CDP-diacylglycerol to PG. It requires a divalent metal cation cofactor.

Metabolites:
Anteisotridecanoyl-CoA; CDP-DG(a-13:0/i-18:0); CDP-DG(i-21:0/i-16:0); Coenzyme A; Cytidine monophosphate; Cytidine triphosphate; Dihydroxyacetone phosphate; Glycerol 3-phosphate; Hydrogen Ion; Isooctadecanoyl-CoA; LysoPA(a-13:0/0:0); NAD; NADH; PA(a-13:0/i-18:0); PG(16:0/16:0); PGP(a-13:0/i-18:0); Phosphate; Pyrophosphate; Water

References:
PMID 16678169, PMID 21173190, PMID 22409430, PMID 18238778, PMID 24549054, PMID 7772607, PMID 14702039, PMID 17974005